2702.518 (emmamglass/bacterialvaginosis_interactions): Selenocompound metabolism
Organism: Gardnerella vaginalis
4 reactions and 11 genes.
The model file names no subsystems; reactions are grouped by the subsystem or pathway that their identifiers have in BiGG, VMH, KEGG or MetaCyc, so a group may be only a fragment of its pathway.
The model names genes by KEGG entries, such as cmr:Cycma_1744. These are probably homologs, not this organism's own genes.

1. Hydrogen selenide:NADP+ oxidoreductase (rxn32752_c), EC 1.8.1.-, 1.8.1.9
   Selenite + 3 NADPH + 4 H+ <-> Selenide + 3 H2O + 3 NADP  (cytosol)
   Genes: cmr:Cycma_1744 or tac:Ta0984 or tsm:ASU32_13775 or gvg:HMPREF0421_20118

2. methaneselenol:NADP+ oxidoreductase (rxn16213_c), EC 1.8.1.9
   Methylselenic acid + 2 NADPH + 3 H+ <-> Methaneselenol + 2 H2O + 2 NADP  (cytosol)
   Genes: cmr:Cycma_1744 or tac:Ta0984 or tsm:ASU32_13775 or gvg:HMPREF0421_20118

3. 5-methyltetrahydropteroyltri-L-glutamate:L-selenohomocysteine Se-methyltransferase (rxn16206_c), EC 2.1.1.13, 2.1.1.14
   5-Methyltetrahydropteroyltri-L-glutamate + Selenohomocysteine <-> Tetrahydropteroyltri-L-glutamate + Selenomethionine  (cytosol)
   Genes: daa:AKL17_2636 or gvh:HMPREF9231_0819

4. ATP:selenate adenylyltransferase (rxn23129_c), EC 2.7.7.4
   Selenate + ATP <-> PPi + Adenylylselenate  (cytosol)
   Genes: rpe:RPE_1761 or abq:ABAZ39_06030 or pmob:HG718_01310 or gak:X907_0578 or azt:TSH58p_03810